Lactobacillus sakei strain FLEC01 (Tjmoutinho/Lactobacillus): Glutathione metabolism
Organism: Latilactobacillus sakei
4 reactions and 3 genes.
The model file names no subsystems; reactions are grouped by the subsystem or pathway that their identifiers have in BiGG, VMH, KEGG or MetaCyc, so a group may be only a fragment of its pathway.

reaction | equation | compartment | EC | gene rule | PMID
L-cysteinylglycine dipeptidase | H2O + Cys-Gly ⇌ Glycine + L-Cysteine | cytosol | 3.4.11.1, 3.4.11.2, 3.4.11.23 | 1599__SBML_DOTESBML_DOT__peg_._1525 | -
L-Glutamate:L-cysteine gamma-ligase (ADP-forming) | ATP + L-Glutamate + L-Cysteine → ADP + Phosphate + H+ + gamma-Glutamylcysteine | cytosol | 6.3.2.2 | 1599__SBML_DOTESBML_DOT__peg_._846 | -
glutathione gamma-glutamylaminopeptidase | L-Glutamate + Cys-Gly → H2O + GSH | cytosol | 2.3.2.2, 3.4.19.13 | - | -
Thiosulfate:thiol sulfurtransferase | 2 GSH + H2S2O3 ⇌ H+ + Sulfite + Oxidized glutathione + H2S | cytosol | 2.8.1.3 | 1599__SBML_DOTESBML_DOT__peg_._799 | -